Pantothenate and CoA biosynthesis in Sphaerochaeta pleomorpha str. Grapes
Subsystem of KBase model GCF_000236685.1, a genome-scale metabolic model of Sphaerochaeta pleomorpha str. Grapes. It holds 11 reactions and 6 genes.
The model file names no subsystems; reactions are grouped by the subsystem or pathway that their identifiers have in BiGG, VMH, KEGG or MetaCyc, so a group may be only a fragment of its pathway.

- CoA + apo-ACP <=> Adenosine 3-5-bisphosphate + ACP in the cytosol. CoA:apo-[acyl-carrier-protein] pantetheinephosphotransferase (EC 2.7.8.-, 2.7.8.7), encoded by SPIGRAPES_RS12475. KEGG R01625.
- Adenosine 3-5-bisphosphate + 2 H+ + Phosphopantetheine => H2O + CoA in the cytosol. acyl carrier protein synthase, mitochondrial, no gene assigned.
- ATP + PAN <=> ADP + H+ + 4-phosphopantothenate in the cytosol. ATP:pantothenate 4'-phosphotransferase (EC 2.7.1.33), encoded by SPIGRAPES_RS02600. KEGG R03018.
- CTP + L-Cysteine + 4-phosphopantothenate => PPi + CMP + 2 H+ + (R)-4'-Phosphopantothenoyl-L-cysteine in the cytosol. (R)-4'-Phosphopantothenate:L-cysteine ligase (EC 6.3.2.5), no gene assigned. KEGG R04231.
- H+ + (R)-4'-Phosphopantothenoyl-L-cysteine => CO2 + Phosphopantetheine in the cytosol. N-[(R)-4'-Phosphopantothenoyl]-L-cysteine carboxy-lyase (EC 4.1.1.36), no gene assigned. KEGG R03269.
- ATP + Phosphopantetheine <=> PPi + Dephospho-CoA in the cytosol. ATP:pantetheine-4'-phosphate adenylyltransferase (EC 2.7.7.3), encoded by SPIGRAPES_RS02440. KEGG R03035.
- ATP + Dephospho-CoA => ADP + CoA + H+ in the cytosol. ATP:dephospho-CoA 3'-phosphotransferase (EC 2.7.1.24), no gene assigned. KEGG R00130.
- NADP + Pantoate <=> NADPH + H+ + 2-Dehydropantoate in the cytosol. (R)-Pantoate:NADP+ 2-oxidoreductase (EC 1.1.1.169), encoded by SPIGRAPES_RS05155 or SPIGRAPES_RS06245. KEGG R02472.
- NADPH + H+ + ALCTT <=> NADP + 2,3-Dihydroxy-isovalerate in the cytosol. 2,3-Dihydroxy-3-methylbutanoate:NADP+ oxidoreductase (isomerizing) (EC 1.1.1.86), encoded by SPIGRAPES_RS05155. KEGG R03051.
- 2,3-Dihydroxy-isovalerate => H2O + 3-Methyl-2-oxobutanoate in the cytosol. 2,3-Dihydroxy-3-methylbutanoate hydro-lyase (EC 4.2.1.9), encoded by SPIGRAPES_RS05125. KEGG R01209.
- H2O + 3-Methyl-2-oxobutanoate + 5-10-Methylenetetrahydrofolate => Tetrahydrofolate + 2-Dehydropantoate in the cytosol. 5,10-Methylenetetrahydrofolate:3-methyl-2-oxobutanoate hydroxymethyltransferase (EC 2.1.2.11), no gene assigned. KEGG R01226.